Transport in an organism or community that the file does not name
Subsystem of ZS_bin_12_pep (JianfengLiu1/Biohydrogen_GEMs_iMeta), a genome-scale metabolic model of an organism or community that the file does not name. It holds 67 reactions and 34 genes.
The model file names no subsystems; reactions are grouped by the subsystem or pathway that their identifiers have in BiGG, VMH, KEGG or MetaCyc, so a group may be only a fragment of its pathway.

- Ala-Gln [extracellular space] + ATP [cytosol] + H2O [cytosol] → ADP [cytosol] + Ala-Gln [cytosol] + H+ [cytosol] + Phosphate [cytosol]. Dipeptide transport via ABC system ala-gln, no gene assigned.
- L-alanylglycine [extracellular space] + ATP [cytosol] + H2O [cytosol] → ADP [cytosol] + L-alanylglycine [cytosol] + H+ [cytosol] + Phosphate [cytosol]. Dipeptide transport via ABC system ala-gly, no gene assigned.
- Ala-His [extracellular space] + ATP [cytosol] + H2O [cytosol] → ADP [cytosol] + Ala-His [cytosol] + H+ [cytosol] + Phosphate [cytosol]. Dipeptide transport via ABC system ala-his, no gene assigned.
- Ala-Leu [extracellular space] + ATP [cytosol] + H2O [cytosol] → ADP [cytosol] + Ala-Leu [cytosol] + H+ [cytosol] + Phosphate [cytosol]. Dipeptide transport via ABC system ala-leu, no gene assigned.
- Ala-L-Thr-L [extracellular space] + ATP [cytosol] + H2O [cytosol] → ADP [cytosol] + Ala-L-Thr-L [cytosol] + H+ [cytosol] + Phosphate [cytosol]. Dipeptide transport via ABC system ala-thr, no gene assigned.
- L-Arabinose [extracellular space] + ATP [cytosol] + H2O [cytosol] → ADP [cytosol] + L-Arabinose [cytosol] + H+ [cytosol] + Phosphate [cytosol]. L-arabinose transport via ABC system (EC 3.6.3.17), encoded by ZS_bin_12_GM000370. MetaNetX MNXR95935.
- ATP [cytosol] + Calcium [cytosol] + H2O [cytosol] → ADP [cytosol] + Calcium [extracellular space] + H+ [cytosol] + Phosphate [cytosol]. Calcium efflux  via ABC system (EC 3.6.3.8), encoded by ZS_bin_12_GM001209. Rhea 18105, 18106; MetaNetX MNXR96435.
- ATP [cytosol] + Cadmium [cytosol] + H2O [cytosol] → ADP [cytosol] + Cadmium [extracellular space] + H+ [cytosol] + Phosphate [cytosol]. Cadmium transport out via ABC system (EC 3.6.3.3, 3.6.3.46), encoded by ZS_bin_12_GM000603. Rhea 12132, 12133; MetaNetX MNXR96495.
- ATP [cytosol] + Choline sulfate [extracellular space] + H2O [cytosol] → ADP [cytosol] + Choline sulfate [cytosol] + H+ [cytosol] + Phosphate [cytosol]. Choline sulfate transport in via ABC system, encoded by ZS_bin_12_GM001687. MetaNetX MNXR96706.
- Co2+ [cytosol] ⇌ Co2+ [extracellular space]. Cobalt (Co+2) transport via diffusion (extracellular to cytoplasm), encoded by ZS_bin_12_GM001339. Rhea 28578, 28579; MetaNetX MNXR96821.
- Cys Gly [extracellular space] + H+ [extracellular space] → Cys Gly [cytosol] + H+ [cytosol]. Cys Gly transport in via symport, no gene assigned. MetaNetX MNXR97002.
- Dodecanoate (n-C12:0) [periplasm] + H+ [periplasm] → Dodecanoate (n-C12:0) [cytosol] + H+ [cytosol]. Dodecanoate transport via proton symport, no gene assigned. MetaNetX MNXR97210.
- Ala L asp L [extracellular space] + ATP [cytosol] + H2O [cytosol] → ADP [cytosol] + Ala L asp L [cytosol] + H+ [cytosol] + Phosphate [cytosol]. Dipeptide transport via ABC system  ala asp, no gene assigned. Rhea 37263, 37264; MetaNetX MNXR97467.
- ATP [cytosol] + Gly glu L [extracellular space] + H2O [cytosol] → ADP [cytosol] + Gly glu L [cytosol] + H+ [cytosol] + Phosphate [cytosol]. Dipeptide transport via ABC system  gly glu, no gene assigned. MetaNetX MNXR97468.
- ATP [cytosol] + H2O [cytosol] + Met L ala L C8H16N2O3S [extracellular space] → ADP [cytosol] + H+ [cytosol] + Met L ala L C8H16N2O3S [cytosol] + Phosphate [cytosol]. Dipeptide transport via ABC system  met ala, no gene assigned. MetaNetX MNXR97470.
- ATP [cytosol] + Gly asp L [extracellular space] + H2O [cytosol] → ADP [cytosol] + Gly asp L [cytosol] + H+ [cytosol] + Phosphate [cytosol]. Dipeptide transport via ABC system  gly asp, no gene assigned. MetaNetX MNXR142734.
- ATP [cytosol] + Gly pro L C7H12N2O3 [extracellular space] + H2O [cytosol] → ADP [cytosol] + Gly pro L C7H12N2O3 [cytosol] + H+ [cytosol] + Phosphate [cytosol]. Dipeptide transport via ABC system  gly pro L, no gene assigned. MetaNetX MNXR97472.
- Ala L glu L [extracellular space] + ATP [cytosol] + H2O [cytosol] → ADP [cytosol] + Ala L glu L [cytosol] + H+ [cytosol] + Phosphate [cytosol]. Dipeptide transport via ABC system  ala glu, no gene assigned. MetaNetX MNXR97474.
- ATP [cytosol] + Gly asn L [extracellular space] + H2O [cytosol] → ADP [cytosol] + Gly asn L [cytosol] + H+ [cytosol] + Phosphate [cytosol]. Dipeptide transport via ABC system  gly asn, no gene assigned. MetaNetX MNXR97479.
- ATP [cytosol] + Fe2+ [extracellular space] + H2O [cytosol] → ADP [cytosol] + Fe2+ [cytosol] + H+ [cytosol] + Phosphate [cytosol]. Iron (II) transport via ABC system, encoded by ZS_bin_12_GM001021 or ZS_bin_12_GM001572. MetaNetX MNXR99504.
- ATP [cytosol] + Iron (Fe3+) [extracellular space] + H2O [cytosol] → ADP [cytosol] + Iron (Fe3+) [cytosol] + H+ [cytosol] + Phosphate [cytosol]. Iron (III) transport via ABC system (EC 3.6.3.30), encoded by ZS_bin_12_GM001361 or ZS_bin_12_GM001572. Rhea 12332, 12333; MetaNetX MNXR99525.
- ATP [cytosol] + D-Glucose [extracellular space] + H2O [cytosol] → ADP [cytosol] + D-Glucose [cytosol] + H+ [cytosol] + Phosphate [cytosol]. D-glucose transport via ABC system (EC 3.6.3.17), encoded by ZS_bin_12_GM001007 or (ZS_bin_12_GM000639 and ZS_bin_12_GM001006). MetaNetX MNXR100236.
- ATP [cytosol] + L-Glutamine [extracellular space] + H2O [cytosol] → ADP [cytosol] + L-Glutamine [cytosol] + H+ [cytosol] + Phosphate [cytosol]. L-glutamine transport via ABC system (EC 3.6.3.21), encoded by ZS_bin_12_GM000579. Rhea 29895, 29896; MetaNetX MNXR100258.
- Glycerol 3-phosphate [extracellular space] + H+ [extracellular space] → Glycerol 3-phosphate [cytosol] + H+ [cytosol]. Glycerol 3 phosphate transport in via proton symport, encoded by ZS_bin_12_GM002143. MetaNetX MNXR100309.
- ATP [cytosol] + Glycerol 3-phosphate [extracellular space] + H2O [cytosol] → ADP [cytosol] + Glycerol 3-phosphate [cytosol] + H+ [cytosol] + Phosphate [cytosol]. Sn-Glycerol 3-phosphate transport via ABC system (EC 3.6.3.20), encoded by ZS_bin_12_GM000367. Rhea 21668, 21669; MetaNetX MNXR100320.
- Glycerol 3-phosphate [extracellular space] + Phosphate [cytosol] → Glycerol 3-phosphate [cytosol] + Phosphate [extracellular space]. Glycerol-3-phosphate : phosphate antiporter, encoded by ZS_bin_12_GM002143. Rhea 29015, 29016; MetaNetX MNXR100321.
- ATP [cytosol] + Gly-Cys [extracellular space] + H2O [cytosol] → ADP [cytosol] + Gly-Cys [cytosol] + Phosphate [cytosol]. Gly-Cys ABC transporters, no gene assigned.
- ATP [cytosol] + Gly-Gln [extracellular space] + H2O [cytosol] → ADP [cytosol] + Gly-Gln [cytosol] + H+ [cytosol] + Phosphate [cytosol]. Dipeptide transport via ABC system gly-gln, no gene assigned.
- ATP [cytosol] + Glycine-glycine-glutamine tripeptide [extracellular space] + H2O [cytosol] → ADP [cytosol] + Glycine-glycine-glutamine tripeptide [cytosol] + H+ [cytosol] + Phosphate [cytosol]. Tripeptide transport, no gene assigned.
- ATP [cytosol] + Gly-Leu [extracellular space] + H2O [cytosol] → ADP [cytosol] + Gly-Leu [cytosol] + Phosphate [cytosol]. Gly-Leu ABC transporters, no gene assigned.
- ATP [cytosol] + Gly-Met [extracellular space] + H2O [cytosol] → ADP [cytosol] + Gly-Met [cytosol] + H+ [cytosol] + Phosphate [cytosol]. Dipeptide transport via ABC system gly-met, no gene assigned.
- ATP [cytosol] + Gly-Phe [extracellular space] + H2O [cytosol] → ADP [cytosol] + Gly-Phe [cytosol] + Phosphate [cytosol]. Gly-Phe ABC transporters, no gene assigned.
- ATP [cytosol] + Gly-Tyr [extracellular space] + H2O [cytosol] → ADP [cytosol] + Gly-Tyr [cytosol] + Phosphate [cytosol]. Gly-Try ABC transporters, no gene assigned.
- Hydrogen sulfide [cytosol] ⇌ Hydrogen sulfide [extracellular space]. H2s transport (diffusion), spontaneous (no gene). MetaNetX MNXR100494.
- Potassium [extracellular space] ⇌ Potassium [cytosol]. Potassium transport via uniport (facilitated diffusion), encoded by ZS_bin_12_GM001545 or (ZS_bin_12_GM001545 and ZS_bin_12_GM001546). Rhea 29463, 29464; MetaNetX MNXR100950.
- ATP [cytosol] + H2O [cytosol] + Lactose [extracellular space] → ADP [cytosol] + H+ [cytosol] + Lactose [cytosol] + Phosphate [cytosol]. Lactose transport via ABC system (import), encoded by ZS_bin_12_GM001007 or (ZS_bin_12_GM000370 and ZS_bin_12_GM000640). MetaNetX MNXR101024.
- L-Leucine [periplasm] + Sodium [periplasm] ⇌ L-Leucine [cytosol] + Sodium [cytosol]. L-leucine transport in via sodium symport, no gene assigned. Rhea 29263, 29264; MetaNetX MNXR101056.
- ATP [cytosol] + H2O [cytosol] + Lysine-glutamine-glycine tripeptide [extracellular space] → ADP [cytosol] + H+ [cytosol] + Lysine-glutamine-glycine tripeptide [cytosol] + Phosphate [cytosol]. Tripeptide transport, no gene assigned.
- ATP [cytosol] + H2O [cytosol] + Maltotriose [extracellular space] → ADP [cytosol] + H+ [cytosol] + Maltotriose [cytosol] + Phosphate [cytosol]. Maltotriose transport via ABC system (EC 3.6.3), encoded by ZS_bin_12_GM000689. MetaNetX MNXR101358.
- ATP [cytosol] + H2O [cytosol] + Maltose [extracellular space] → ADP [cytosol] + H+ [cytosol] + Maltose [cytosol] + Phosphate [cytosol]. Maltose transport via ABC system (EC 3.6.3.19), encoded by ZS_bin_12_GM000689 or ZS_bin_12_GM001007 or (ZS_bin_12_GM000639 and ZS_bin_12_GM001006). Rhea 22132, 22133; MetaNetX MNXR101362.
- ATP [cytosol] + H2O [cytosol] + Mannotetraose [extracellular space] → ADP [cytosol] + H+ [cytosol] + Mannotetraose [cytosol] + Phosphate [cytosol]. Mannotetraose transport via ABC transporter, no gene assigned. MetaNetX MNXR101399.
- Magnesium [cytosol] ⇌ Magnesium [extracellular space]. Magnesium transport in/out via permease (no H+), encoded by ZS_bin_12_GM001339. Rhea 29827, 29828; MetaNetX MNXR101507.
- ATP [cytosol] + H2O [cytosol] + Manganese [extracellular space] → ADP [cytosol] + H+ [cytosol] + Manganese [cytosol] + Phosphate [cytosol]. Manganese transport via ABC system (EC 3.6.3.35), encoded by ZS_bin_12_GM000650 or ZS_bin_12_GM001813 or (ZS_bin_12_GM000649 and ZS_bin_12_GM000650 and ZS_bin_12_GM000651). Rhea 17365, 17366; MetaNetX MNXR101680.
- H+ [extracellular space] + Manganese [extracellular space] → H+ [cytosol] + Manganese [cytosol]. Manganese transport in via proton symport, encoded by ZS_bin_12_GM001019. Rhea 29007, 29008; MetaNetX MNXR101681.
- ATP [cytosol] + H2O [cytosol] + Proline-histidine-glutamine tripeptide [extracellular space] → ADP [cytosol] + H+ [cytosol] + Phosphate [cytosol] + Proline-histidine-glutamine tripeptide [cytosol]. Tripeptide Opp3 transport, no gene assigned.
- ATP [cytosol] + H2O [cytosol] + L-Proline [extracellular space] → ADP [cytosol] + H+ [cytosol] + Phosphate [cytosol] + L-Proline [cytosol]. L-proline transport via ABC system, encoded by ZS_bin_12_GM001513. Rhea 29815, 29816; MetaNetX MNXR103210.
- ATP [cytosol] + H2O [cytosol] + Serine-glutamine-glycine tripeptide [extracellular space] → ADP [cytosol] + H+ [cytosol] + Phosphate [cytosol] + Serine-glutamine-glycine tripeptide [cytosol]. Tripeptide transport, no gene assigned.
- ATP [cytosol] + H2O [cytosol] + Iron bound extracellular staphyloferrin A [extracellular space] → ADP [cytosol] + Fe2+ [cytosol] + H+ [cytosol] + Phosphate [cytosol] + Staphyloferrin A [cytosol]. Siderophore Mediated Iron Acquisition: Staphyloferrin B transport via ABC, encoded by ZS_bin_12_GM001572.
- ATP [cytosol] + H2O [cytosol] + Staphyloferrin A [cytosol] → ADP [cytosol] + H+ [cytosol] + Phosphate [cytosol] + Staphyloferrin A [extracellular space]. Siderophore Mediated Iron Acquisition: Staphyloferrin A export, encoded by ZS_bin_12_GM001572.
- Sulfur [extracellular space] ⇌ Sulfur [cytosol]. Sulfur diffusion, spontaneous (no gene). MetaNetX MNXR138845.
- ATP [cytosol] + H2O [cytosol] + Taurine [extracellular space] → ADP [cytosol] + H+ [cytosol] + Phosphate [cytosol] + Taurine [cytosol]. Taurine transport via ABC system (EC 3.6.3.36), encoded by ZS_bin_12_GM001253. Rhea 14613, 14614; MetaNetX MNXR104732.
- H+ [extracellular space] + Thymidine [extracellular space] → H+ [cytosol] + Thymidine [cytosol]. Thymidine transport in via proton symport, no gene assigned. Rhea 29955, 29956; MetaNetX MNXR104818.
- ATP [cytosol] + H2O [cytosol] + D-Xylose [extracellular space] → ADP [cytosol] + H+ [cytosol] + Phosphate [cytosol] + D-Xylose [cytosol]. D-xylose transport via ABC system, encoded by ZS_bin_12_GM001650 and ZS_bin_12_GM001651 and ZS_bin_12_GM001652. Rhea 29899, 29900; MetaNetX MNXR105268.
- ATP [cytosol] + H2O [cytosol] + Zinc [extracellular space] → ADP [cytosol] + H+ [cytosol] + Phosphate [cytosol] + Zinc [cytosol]. Zinc transport via ABC system (EC 3.6.3.5), encoded by ZS_bin_12_GM000603 or ZS_bin_12_GM000651 or (ZS_bin_12_GM000649 and ZS_bin_12_GM000650 and ZS_bin_12_GM000651). Rhea 29795, 29796; MetaNetX MNXR105281.
- R Acetoin [extracellular space] + ATP [cytosol] + H2O [cytosol] → R Acetoin [cytosol] + ADP [cytosol] + H+ [cytosol] + Phosphate [cytosol]. Acetoin transport via ABC system, encoded by ZS_bin_12_GM000579 or ZS_bin_12_GM001948. MetaNetX MNXR95424.
- R Acetoin [cytosol] + ATP [cytosol] + H2O [cytosol] → R Acetoin [extracellular space] + ADP [cytosol] + H+ [cytosol] + Phosphate [cytosol]. Acetoin efflux  via ABC system, encoded by ZS_bin_12_GM001948. MetaNetX MNXR95425.
- ATP [cytosol] + Choline [extracellular space] + H2O [cytosol] → ADP [cytosol] + Choline [cytosol] + H+ [cytosol] + Phosphate [cytosol]. Choline transport via ABC system, encoded by ZS_bin_12_GM001687. Rhea 38715, 38716; MetaNetX MNXR96691.
- ATP [cytosol] + Choline [cytosol] + H2O [cytosol] → ADP [cytosol] + Choline [extracellular space] + H+ [cytosol] + Phosphate [cytosol]. T00114b, no gene assigned.
- ATP [cytosol] + Copper [extracellular space] + H2O [cytosol] → ADP [cytosol] + Copper [cytosol] + H+ [cytosol] + Phosphate [cytosol]. Copper transport via ABC system (EC 3.6.3.4), encoded by ZS_bin_12_GM000120. Rhea 10376, 10377; MetaNetX MNXR96952.
- ATP [cytosol] + Copper [cytosol] + H2O [cytosol] → ADP [cytosol] + Copper [extracellular space] + H+ [cytosol] + Phosphate [cytosol]. Copper export via ATPase (EC 3.6.3.4), encoded by ZS_bin_12_GM000120. Rhea 10376, 10377; MetaNetX MNXR96950.
- ATP [cytosol] + H2O [cytosol] + D-Methionine [extracellular space] → ADP [cytosol] + H+ [cytosol] + D-Methionine [cytosol] + Phosphate [cytosol]. D-methionine transport via ABC system, encoded by ZS_bin_12_GM001948. Rhea 29767, 29768; MetaNetX MNXR101472.
- H+ [extracellular space] + D-Methionine [cytosol] → H+ [cytosol] + D-Methionine [extracellular space]. Methionine antiporter, no gene assigned.
- ATP [cytosol] + H2O [cytosol] + Nickel [extracellular space] → ADP [cytosol] + H+ [cytosol] + Nickel [cytosol] + Phosphate [cytosol]. Nickel transport via ABC system (EC 3.6.3.24), encoded by ZS_bin_12_GM001948. Rhea 15557, 15558; MetaNetX MNXR101959.
- Nickel [cytosol] ⇌ Nickel [extracellular space]. Nickel transport in/out via permease(noH+), encoded by ZS_bin_12_GM001339. Rhea 29831, 29832; MetaNetX MNXR101958.
- ATP [cytosol] + H2O [cytosol] + D-Ribose [extracellular space] → ADP [cytosol] + H+ [cytosol] + Phosphate [cytosol] + D-Ribose [cytosol]. D-ribose transport via ABC system (EC 3.6.3.17), encoded by ZS_bin_12_GM001007 or (ZS_bin_12_GM000639 and ZS_bin_12_GM001006) or (ZS_bin_12_GM000850 and ZS_bin_12_GM001706) or (ZS_bin_12_GM001651 and ZS_bin_12_GM001706) or (ZS_bin_12_GM001651 and ZS_bin_12_GM001707) or (ZS_bin_12_GM000881 and ZS_bin_12_GM001651 and ZS_bin_12_GM001652). Rhea 29903, 29904; MetaNetX MNXR104034.
- ATP [cytosol] + H2O [cytosol] + D-Ribose [cytosol] → ADP [cytosol] + H+ [cytosol] + Phosphate [cytosol] + D-Ribose [extracellular space]. D ribose transport out via ABC system, encoded by ZS_bin_12_GM000881 and ZS_bin_12_GM001651 and ZS_bin_12_GM001652. Rhea 29903, 29904; MetaNetX MNXR104035.
Boundary reactions, extracellular space, both ways: Chloride.